45067.5 (emmamglass/ProbioticsAndWomensHealth): Steroid biosynthesis
Organism: Legionella lansingensis
8 reactions and 3 genes.
The model file names no subsystems; reactions are grouped by the subsystem or pathway that their identifiers have in BiGG, VMH, KEGG or MetaCyc, so a group may be only a fragment of its pathway.
The model names genes by KEGG entries, such as hch:HCH_01597. These are probably homologs, not this organism's own genes.

1. 5alpha-cholest-7-en-3beta-ol, NAD(P)H:oxygen 5-oxidoreductase, EC 1.14.21.6
   Episterol + NADP <-> 5-Dehydroepisterol + NADPH + H+  (cytosol)
   Genes: hch:HCH_01597 or hhy:Halhy_6584

2. R07491, EC 1.14.21.6, 1.3.3.-
   Episterol <-> 2 H+ + 5-Dehydroepisterol  (cytosol)
   Genes: hch:HCH_01597 or hhy:Halhy_6584

3. rxn07317, EC 1.14.21.6
   delta7-Avenasterol <-> 5-Dehydroavenasterol + 2 H+  (cytosol)
   Genes: hch:HCH_01597 or hhy:Halhy_6584

4. rxn07318, EC 1.3.1.21
   2 H+ + 5-Dehydroavenasterol <-> Isofucosterol  (cytosol)
   Genes: llg:44548918_01594

5. Delta7-Sterol-C5(6)-Desaturase, EC 1.14.21.6
   Lathosterol + NADPH + O2 + H+ -> Provitamin D3 + 2 H2O + NADP  (cytosol)
   Genes: hch:HCH_01597 or hhy:Halhy_6584

6. Cholesterol:NAD+ delta7-oxidoreductase, EC 1.3.1.21
   NADH + H+ + Provitamin D3 <-> Cholesterol + NAD  (cytosol)
   Genes: llg:44548918_01594

7. 7-dehydrocholesterol reductase, EC 1.3.1.21
   NADP + Cholesterol <-> NADPH + H+ + Provitamin D3  (cytosol)
   Genes: llg:44548918_01594

8. rxn07323, EC 1.3.1.21
   24-Methylenecholesterol -> 2 H+ + 5-Dehydroepisterol  (cytosol)
   Genes: llg:44548918_01594